AGORA2 Escherichia coli O104 H4 str GOS2: Steroid metabolism
Organism: Escherichia coli O104 H4 str GOS2
3 reactions and 5 genes.

reaction | equation | compartment | EC | gene rule | PMID
3alpha,7alpha,24-trihydroxy-5beta-cholestanoyl-CoA oxidoreductase (NAD) | 25(S)-trihydroxycoprostanoyl-CoA + NAD+ ⇌ 3a,7a-Dihydroxy-5b-24-oxocholestanoyl-CoA + H+ + NADH | cytosol | - | IQC_RS0100495 or IQC_RS0101675 | -
11-Deoxycorticosterone ketol-isomerase | 11-deoxycorticosterone ⇌ 20-Hydroxy-3-oxopregn-4-en-21-al | cytosol | - | IQC_RS0117360 or WP_000724173.1 | -
20Alpha-Hydroxycholesterol, Hydrogen-Donor:Oxygen Oxidoreductase (17-Alpha-Hydroxylating) | 20-hydroxycholesterol + H+ + NADPH + O2 → 17Alpha,20Alpha-Dihydroxycholesterol + H2O + NADP+ | cytosol | 1.14.99.9 | WP_000105636.1 | -